Aminoacyl-tRNA biosynthesis in Pseudomonas aeruginosa PAO1
Subsystem of Model Exported from COBRA Toolbox (hzauzqy/Exogenous-Nutrients), a genome-scale metabolic model of Pseudomonas aeruginosa PAO1. It holds 7 reactions and 9 genes.
The model file names no subsystems; reactions are grouped by the subsystem or pathway that their identifiers have in BiGG, VMH, KEGG or MetaCyc, so a group may be only a fragment of its pathway.

reaction | equation | compartment | EC | gene rule | PMID
rxn06280: L-Tyrosine:tRNA(Tyr) ligase (AMP-forming) | ATP + H+ + L-Tyrosine + tRNA(Tyr) -> PPi + AMP + L-Tyrosyl-tRNA(Tyr) | cytosol | 6.1.1.1 | tyrS or tyrZ | -
rxn06439: L-Histidine:tRNA(His) ligase (AMP-forming) | ATP + H+ + L-Histidine + tRNA(His) -> PPi + AMP + L-Histidyl-tRNA(His) | cytosol | 6.1.1.21 | PA4939 or hisS | -
rxn06447: L-Threonine:tRNA(Thr) ligase (AMP-forming) | ATP + L-Threonine + tRNA(Thr) -> PPi + AMP + L-Threonyl-tRNA(Thr) | cytosol | 6.1.1.3 | thrS | -
rxn06443: L-Methionine:tRNAMet ligase (AMP-forming) | ATP + L-Methionine + H+ + tRNA(Met) -> PPi + AMP + L-Methionyl-tRNA | cytosol | 6.1.1.10 | metG | -
rxn06441: L-Leucine:tRNA(Leu) ligase (AMP-forming) | ATP + H+ + L-Leucine + tRNA(Leu) -> PPi + AMP + L-Leucyl-tRNA | cytosol | 6.1.1.4 | leuS | -
rxn06448: L-Tryptophan -tRNA(Trp) ligase (AMP-forming) | ATP + L-Tryptophan + H+ + tRNA(Trp) -> PPi + AMP + L-Tryptophanyl-tRNA(Trp) | cytosol | 6.1.1.2 | trpS | -
rxn06432: L-Arginine:tRNA(Arg) ligase (AMP-forming) | ATP + L-Arginine + H+ + tRNA(Arg) -> PPi + AMP + L-Arginyl-tRNA | cytosol | 6.1.1.19 | argS | -

Genes: tyrS, tyrZ, PA4939, hisS, thrS, metG, leuS, trpS, argS